Phospholipid Metabolism;Inositol metabolism;Phosphatidylcholine metabolism;Phosphatidylethanolamine and phosphatidylserine metabolism;Utilization of phospholipids in an organism or community that the file does not name
Subsystem of pkno (Chenmengpin/computational-biology), a genome-scale metabolic model of an organism or community that the file does not name. It holds 6 reactions and 1 gene.

1. phosphatidylethanolamine phospholipase C (C16:0, C16:0)
   H2O + phosphatidylethanolamine(plasmodium,C16:0,C16:0) → diacylglycerol(plasmodium,C16:0,C16:0) + Ethanolaminephosphate + H+  (cytosol)
   Genes: PKNH_0813300

2. phosphatidylethanolamine phospholipase C (C16:0, C18:1)
   H2O + phosphatidylethanolamine(plasmodium,C16:0,C18:1) → diacylglycerol(plasmodium,C16:0,C18:1) + Ethanolaminephosphate + H+  (cytosol)
   Genes: PKNH_0813300

3. phosphatidylethanolamine phospholipase C (C16:0, C18:2)
   H2O + phosphatidylethanolamine(plasmodium,C16:0,C18:2) → diacylglycerol(plasmodium,C16:0,C18:2) + Ethanolaminephosphate + H+  (cytosol)
   Genes: PKNH_0813300

4. phosphatidylethanolamine phospholipase C (C18:1, C18:1)
   H2O + phosphatidylethanolamine(plasmodium,C18:1,C18:1) → diacylglycerol(plasmodium,C18:1,C18:1) + Ethanolaminephosphate + H+  (cytosol)
   Genes: PKNH_0813300

5. phosphatidylethanolamine phospholipase C (C18:1, C18:2)
   H2O + phosphatidylethanolamine(plasmodium,C18:1,C18:2) → diacylglycerol(plasmodium,C18:1,C18:2) + Ethanolaminephosphate + H+  (cytosol)
   Genes: PKNH_0813300

6. phosphatidylethanolamine phospholipase C (C18:2, C18:2)
   H2O + phosphatidylethanolamine(plasmodium,C18:2,C18:2) → diacylglycerol(plasmodium,C18:2,C18:2) + Ethanolaminephosphate + H+  (cytosol)
   Genes: PKNH_0813300